One subsystem of Generated from BioCyc Pathway/Genome Database (bernardnguyen/RetSynth), a genome-scale metabolic model of an organism or community that the file does not name: 5 reactions and 7 genes.

- L-Rhamnose <-> L-rhamnofuranose in the CCO-CYTOSOL. rxn01762, no gene assigned.
- L-rhamnofuranose + NAD+ <-> L-rhamnono-1,4-lactone + NADH + H+ in the CCO-CYTOSOL. L-Rhamnofuranose:NAD+ 1-oxidoreductase (EC 1.1.1.173), encoded by (G-12525) or (G-12524) or (G-12521) or ().
- H2O + L-rhamnono-1,4-lactone -> L-rhamnonate + H+ in the CCO-CYTOSOL. L-rhamno-1,4-lactone lactonohydrolase (EC 3.1.1.65), encoded by G-12532.
- L-rhamnonate -> H2O + 2-dehydro-3-deoxy-L-rhamnonate in the CCO-CYTOSOL. L-Rhamnonate hydro-lyase (EC 4.2.1.90), encoded by (b2247) or (G-12533) or (G-12526).
- L-rhamnofuranose + NAD(P)+ -> L-rhamnono-1,4-lactone + NAD(P)H + H+ in the CCO-CYTOSOL. (NADP+) L-rhamnofuranose 1-dehydrogenase (EC 1.1.1.378), encoded by (G-12525) or (G-12524).

Subsystem: PWY-6713, PWY-6714